B_wexlerae (DriesClose/Validation-PaRMMoSaHN): TCA cycle II (plants and fungi)
Organism: an organism or community that the file does not name
18 reactions and 7 genes.

1. acetyl-CoA:oxaloacetate C-acetyltransferase (thioester-hydrolysing) (rxn00256_c0), EC 2.3.3.3, 2.3.3.16, 2.3.3.1, 4.1.3.7
   H2O + Acetyl-CoA + Oxaloacetate -> H+ + CoA + Citrate  (cytosol)
   Genes: KMAKEL_18010

2. citrate hydroxymutase (rxn00973_c0), EC 4.2.1.3, 4.2.1.4
   Citrate <-> Isocitrate  (cytosol)
   Genes: KMAKEL_11535

3. Isocitrate:NAD+ oxidoreductase (decarboxylating) (rxn00505_c0), EC 1.1.1.87, 1.1.1.286
   NAD + Isocitrate -> CO2 + NADH + 2-Oxoglutarate  (cytosol)
   Genes: KMAKEL_18085

4. isocitrate hydro-lyase (cis-aconitate-forming) (rxn01388_c0), EC 4.2.1.3, 4.2.1.4
   Isocitrate <-> H2O + cis-Aconitate  (cytosol)
   Genes: KMAKEL_11535

5. citrate hydro-lyase (cis-aconitate-forming) (rxn00974_c0), EC 4.2.1.3, 4.2.1.4
   Citrate <-> H2O + cis-Aconitate  (cytosol)
   Genes: KMAKEL_11535

6. isocitrate hydro-lyase (cis-aconitate-forming) (rxn15280_c0), EC 4.2.1.3, 4.2.1.4
   D-threo-Isocitric acid <-> H2O + cis-Aconitate  (cytosol)
   Genes: KMAKEL_11535

7. isocitrate hydro-lyase (cis-aconitate-forming) (rxn15281_c0), EC 4.2.1.3, 4.2.1.4
   D-erythro-Isocitric acid <-> H2O + cis-Aconitate  (cytosol)
   Genes: KMAKEL_11535

8. citrate hydroxymutase (rxn15171_c0), EC 4.2.1.3, 4.2.1.4
   Citrate <-> D-threo-Isocitric acid  (cytosol)
   Genes: KMAKEL_11535

9. citrate hydroxymutase (rxn15172_c0), EC 4.2.1.3, 4.2.1.4
   Citrate <-> D-erythro-Isocitric acid  (cytosol)
   Genes: KMAKEL_11535

10. (S)-malate hydro-lyase (fumarate-forming) (rxn00799_c0), EC 4.2.1.2
   L-Malate <-> H2O + Fumarate  (cytosol)
   Genes: KMAKEL_05965

11. fumarate reductase (rxn08527_c0), EC 1.3.5.1
   Fumarate + Menaquinol 8 -> Succinate + Menaquinone 8  (cytosol)
   Genes: (KMAKEL_05360 or KMAKEL_16890) and KMAKEL_10790

12. Succinate:CoA ligase (ADP-forming) (rxn00285_c0), EC 6.2.1.5
   ATP + CoA + Succinate <-> Phosphate + ADP + Succinyl-CoA  (cytosol)

13. fumarate reductase complex (i.e. FRD, involved in anaerobic respiration, repressed in aerobic respiration) (rxn09272_c0), EC 1.3.5.1
   Succinate + Ubiquinone-8 -> Fumarate + Ubiquinol-8  (cytosol)
   Genes: KMAKEL_05360 or KMAKEL_16890

14. fumarate reductase (rxn08528_c0), EC 1.3.5.1
   Fumarate + 2-Demethylmenaquinol 8 -> Succinate + 2-Demethylmenaquinone 8  (cytosol)
   Genes: (KMAKEL_05360 or KMAKEL_16890) and KMAKEL_10790

15. Succinic dehydrogenase (rxn09417_c0), EC 1.3.5.1
   Succinate + Ubiquinone-6 -> Fumarate + Ubiquinol-6  (cytosol)
   Genes: KMAKEL_05360 or KMAKEL_16890

16. succinate dehydrogenase (menaquinol 7:0 proton) (rxn13706_c0), EC 1.3.5.1
   Fumarate [cytosol] + mql7 [extracellular space] <-> Succinate [cytosol] + Menaquinone 7 [extracellular space]
   Genes: (KMAKEL_05360 or KMAKEL_16890) and KMAKEL_10790

17. succinate dehydrogenase (methylmenaquinol 7: 0proton) (rxn13707_c0), EC 1.3.5.1
   Fumarate [cytosol] + methymenaquinol 7 [extracellular space] -> Succinate [cytosol] + methylmenaquinone 7 [extracellular space]
   Genes: (KMAKEL_05360 or KMAKEL_16890) and KMAKEL_10790

18. Itaconate:CoA ligase (ADP-forming) (rxn01731_c0), EC 6.2.1.5
   H+ + ATP + CoA + Itaconate <-> Phosphate + ADP + Itaconyl-CoA  (cytosol)

Genes: KMAKEL_18010, KMAKEL_18085, KMAKEL_05965, KMAKEL_11535, KMAKEL_05360, KMAKEL_16890, KMAKEL_10790